Carbon metabolism - Candidatus Carsonella ruddii (Diaphorina cf. continua)
KEGG pathway crr01200
Organism: Candidatus Carsonella ruddii (Diaphorina cf. continua) (Prokaryotes > Bacteria > other Gammaproteobacteria > Carsonella)
Genes are placed on KEGG's reference pathway by orthology. The organism may not use every step.
Class: Pathway map

Carbon metabolism is the most basic aspect of life. This map presents an overall view of central carbon metabolism, where the number of carbons is shown for each compound denoted by a circle, excluding a cofactor (CoA, CoM, THF, or THMPT) that is replaced by an asterisk. The map contains carbon utilization pathways of glycolysis (map00010), pentose phosphate pathway (map00030), and citrate cycle (map00020), and six known carbon fixation pathways (map00710 and map00720) as well as some pathways of methane metabolism (map00680). The six carbon fixation pathways are: (1) reductive pentose phosphate cycle (Calvin cycle) in plants and cyanobacteria that perform oxygenic photosynthesis, (2) reductive citrate cycle in photosynthetic green sulfur bacteria and some chemolithoautotrophs, (3) 3-hydroxypropionate bi-cycle in photosynthetic green nonsulfur bacteria, two variants of 4-hydroxybutyrate pathways in Crenarchaeota called (4) hydroxypropionate-hydroxybutyrate cycle and (5) dicarboxylate-hydroxybutyrate cycle, and (6) reductive acetyl-CoA pathway in methanogenic bacteria.

Pentose phosphate pathway (Pentose phosphate cycle) (module M00004, partly present):
Step 1: beta-D-Glucose 6-phosphate => D-Glucono-1,5-lactone 6-phosphate. Reaction R02736 or R10907. No gene is listed for this step.
Step 2: D-Glucono-1,5-lactone 6-phosphate => 6-Phospho-D-gluconate. Reaction R02035. No gene is listed for this step.
Step 3: 6-Phospho-D-gluconate => D-Ribulose 5-phosphate. 6-Phospho-D-gluconate + NADP+ <=> D-Ribulose 5-phosphate + CO2 + NADPH + H+ (R01528, EC 1.1.1.44). Catalysed by 6-phosphogluconate dehydrogenase: gnd (CRDco_0400). Alternatively: 6-Phospho-D-gluconate + NAD+ <=> D-Ribulose 5-phosphate + CO2 + NADH + H+ (R10221, EC 1.1.1.343). Catalysed by 6-phosphogluconate dehydrogenase: gnd.
Step 4: D-Ribulose 5-phosphate <=> D-Xylulose 5-phosphate (R01529, EC 5.1.3.1). Catalysed by ribulose-phosphate 3-epimerase: rpe (CRDco_0875).
Step 5: From the product of step 3: D-Ribulose 5-phosphate <=> D-Ribose 5-phosphate. Reaction R01056. No gene is listed for this step.
Step 6: D-Ribose 5-phosphate + D-Xylulose 5-phosphate <=> Sedoheptulose 7-phosphate + D-Glyceraldehyde 3-phosphate. Sedoheptulose 7-phosphate + D-Glyceraldehyde 3-phosphate <=> D-Ribose 5-phosphate + D-Xylulose 5-phosphate (R01641, EC 2.2.1.1). Catalysed by transketolase: tkt (CRDco_0130).
Step 7: Sedoheptulose 7-phosphate + D-Glyceraldehyde 3-phosphate <=> D-Erythrose 4-phosphate + D-Fructose 6-phosphate (R08575, EC 2.2.1.2). Catalysed by transaldolase: talA (CRDco_1260).
Step 8: D-Erythrose 4-phosphate + D-Xylulose 5-phosphate <=> D-Fructose 6-phosphate + D-Glyceraldehyde 3-phosphate. D-Fructose 6-phosphate + D-Glyceraldehyde 3-phosphate <=> D-Erythrose 4-phosphate + D-Xylulose 5-phosphate (R01067, EC 2.2.1.1). Catalysed by transketolase: tkt.
Step 9: D-Fructose 6-phosphate <=> alpha-D-Glucose 6-phosphate. Reaction R13199. No gene is listed for this step.
Step 10: alpha-D-Glucose 6-phosphate => beta-D-Glucose 6-phosphate. Reaction R02739. No gene is listed for this step.

Further reactions:
- Succinate <=> Succinyl-CoA. ATP + Succinate + CoA <=> ADP + Orthophosphate + Succinyl-CoA (R00405, EC 6.2.1.5). Catalysed by succinyl-CoA synthetase alpha subunit: sucD (CRDco_1130); succinyl-CoA synthetase beta subunit: sucC (CRDco_1140).
- Glycine => L-Serine. 5,10-Methylenetetrahydrofolate + Glycine + H2O <=> Tetrahydrofolate + L-Serine (R00945, EC 2.1.2.1). Catalysed by glycine hydroxymethyltransferase: glyA (CRDco_0310).
- 5,10-Methylenetetrahydrofolate => 5-Methyltetrahydrofolate. 5-Methyltetrahydrofolate + NAD+ <=> 5,10-Methylenetetrahydrofolate + NADH + H+ (R07168, EC 1.5.1.54). Catalysed by methylenetetrahydrofolate reductase (NADH): metF (CRDco_0150).
- D-Ribose 5-phosphate <=> 5-Phospho-alpha-D-ribose 1-diphosphate. ATP + D-Ribose 5-phosphate <=> AMP + 5-Phospho-alpha-D-ribose 1-diphosphate (R01049, EC 2.7.6.1). Catalysed by ribose-phosphate pyrophosphokinase: prs (CRDco_0460).
- (S)-Malate => Oxaloacetate. (S)-Malate + Quinone <=> Oxaloacetate + Hydroquinone (R00361, EC 1.1.5.4). Catalysed by malate dehydrogenase (quinone): mqo (CRDco_1200).

Modules complete in this genome:
- PRPP biosynthesis, ribose-5P => PRPP (M00005)
